One subsystem of ecoli_k12_genome (kshitijtandon/fisabio-gapseq-workshop), a genome-scale metabolic model of an organism or community that the file does not name: 21 reactions and 7 genes.

1. Acetyl-CoA:acetyl-CoA C-acetyltransferase, EC 2.3.1.16, 2.3.1.9
   2 Acetyl-CoA <=> CoA + Acetoacetyl-CoA  (cytosol)
   Genes: NP_415915.1 or NP_416728.1 or NP_416844.1 or NP_417321.2 or YP_026272.1

2. (S)-3-Hydroxybutanoyl-CoA:NAD+ oxidoreductase, EC 1.1.1.35
   NAD + (S)-3-Hydroxybutyryl-CoA <=> H+ + NADH + Acetoacetyl-CoA  (cytosol)
   Genes: NP_416843.1 or NP_418288.1

3. butanoyl-CoA:acetyl-CoA C-butanoyltransferase, EC 2.3.1.16, 2.3.1.9
   Acetyl-CoA + Butyryl-CoA <=> CoA + 3-Oxohexanoyl-CoA  (cytosol)
   Genes: NP_415915.1 or NP_416728.1 or NP_416844.1 or NP_417321.2 or YP_026272.1

4. (S)-Hydroxyhexanoyl-CoA:NAD+ oxidoreductase, EC 1.1.1.35
   NAD + (S)-Hydroxyhexanoyl-CoA <=> H+ + NADH + 3-Oxohexanoyl-CoA  (cytosol)
   Genes: NP_416843.1 or NP_418288.1

5. (S)-3-Hydroxyhexadecanoyl-CoA:NAD+ oxidoreductase, EC 1.1.1.35
   NAD + (S)-3-Hydroxyhexadecanoyl-CoA <=> H+ + NADH + 3-Oxopalmitoyl-CoA  (cytosol)
   Genes: NP_416843.1 or NP_418288.1

6. (S)-3-Hydroxydodecanoyl-CoA:NAD+ oxidoreductase, EC 1.1.1.35
   NAD + (S)-3-Hydroxydodecanoyl-CoA <=> H+ + NADH + 3-Oxododecanoyl-CoA  (cytosol)
   Genes: NP_416843.1 or NP_418288.1

7. (S)-Hydroxydecanoyl-CoA:NAD+ oxidoreductase, EC 1.1.1.35
   NAD + (S)-Hydroxydecanoyl-CoA <=> H+ + NADH + 3-Oxodecanoyl-CoA  (cytosol)
   Genes: NP_416843.1 or NP_418288.1

8. (S)-Hydroxyoctanoyl-CoA:NAD+ oxidoreductase, EC 1.1.1.35
   NAD + (S)-Hydroxyoctanoyl-CoA <=> H+ + NADH + 3-Oxooctanoyl-CoA  (cytosol)
   Genes: NP_416843.1 or NP_418288.1

9. 3alpha,7alpha,24-trihydroxy-5beta-cholestanoyl-CoA:NAD+ oxidoreductase, EC 1.1.1.35
   NAD + 3alpha,7alpha,24-Trihydroxy-5beta-cholestanoyl-CoA <=> H+ + NADH + 3alpha,7alpha-Dihydroxy-5beta-24-oxocholestanoyl-CoA  (cytosol)
   Genes: NP_416843.1 or NP_418288.1

10. 3alpha,7alpha,12alpha,24-tetrahydroxy-5beta-cholestanoyl-CoA:NAD+ oxidoreductase, EC 1.1.1.35
   NAD + 3alpha,7alpha,12alpha,24-Tetrahydroxy-5beta-cholestanoyl-CoA <=> H+ + NADH + 3alpha,7alpha,12alpha-Trihydroxy-5beta-24-oxocholestanoyl-CoA  (cytosol)
   Genes: NP_416843.1 or NP_418288.1

11. 3alpha,7alpha,12alpha,24-tetrahydroxy-5beta-cholestanoyl-CoA:NAD+ oxidoreductase, EC 1.1.1.35
   NAD + (24R,25R)-3alpha,7alpha,12alpha,24-Tetrahydroxy-5beta-cholestan-26- oyl-CoA <=> H+ + NADH + 3alpha,7alpha,12alpha-Trihydroxy-5beta-24-oxocholestanoyl-CoA  (cytosol)
   Genes: NP_416843.1 or NP_418288.1

12. (3S)-3-Hydroxyacyl-CoA:NAD+ oxidoreductase, EC 1.1.1.35
   NAD + (Hydroxymethylphenyl)succinyl-CoA <=> H+ + NADH + Benzoylsuccinyl-CoA  (cytosol)
   Genes: NP_416843.1 or NP_418288.1

13. (S)-3-hydroxyacyl-CoA:NAD+ oxidoreductase, EC 1.1.1.35
   H+ + NADH + 3-Oxoadipyl-CoA => NAD + (3S)-3-Hydroxyadipyl-CoA  (cytosol)
   Genes: NP_416843.1 or NP_418288.1

14. (3S)-3-Hydroxyacyl-CoA:NAD+ oxidoreductase, EC 1.1.1.35
   NAD + (S)-3-Hydroxyacyl-CoA <=> H+ + NADH + 3-Oxoacyl-CoA  (cytosol)
   Genes: NP_416843.1 or NP_418288.1

15. (S)-3-Hydroxytetradecanoyl-CoA:NAD+ oxidoreductase, EC 1.1.1.35
   H+ + NADH + 3-Oxotetradecanoyl-CoA => NAD + (S)-3-Hydroxytetradecanoyl-CoA  (cytosol)
   Genes: NP_416843.1 or NP_418288.1

16. rxn07680, EC 1.1.1.35
   NAD + 3-Hydroxy-OPC8-CoA <=> H+ + NADH + 3-Oxo-OPC8-CoA  (cytosol)
   Genes: NP_416843.1 or NP_418288.1

17. rxn07684, EC 1.1.1.35
   NAD + 3-Hydroxy-OPC6-CoA <=> H+ + NADH + 3-Oxo-OPC6-CoA  (cytosol)
   Genes: NP_416843.1 or NP_418288.1

18. rxn07688, EC 1.1.1.35
   NAD + 3-Hydroxy-OPC4-CoA <=> H+ + NADH + 3-Oxo-OPC4-CoA  (cytosol)
   Genes: NP_416843.1 or NP_418288.1

19. 3-hydroxy-5-methylhex-4-enoyl-CoA:NAD+ oxidoreductase, EC 1.1.1.35
   NAD + 3-Hydroxy-5-methylhex-4-enoyl-CoA <=> H+ + NADH + 5-Methyl-3-oxo-4-hexenoyl-CoA  (cytosol)
   Genes: NP_416843.1 or NP_418288.1

20. 3-hydroxyacyl-CoA dehydrogenase (3-oxooctadecanoyl-CoA), EC 1.1.1.35
   NAD + (S)-3-Hydroxyoctadecanoyl-CoA => H+ + NADH + 3-Oxostearoyl-CoA  (cytosol)
   Genes: NP_416843.1 or NP_418288.1

21. 3-Hydroxy-2-methylpropanoate:NAD+ oxidoreductase, EC 1.1.1.35
   NAD + (2R)-3-hydroxy-2-methylpropanoate <=> H+ + NADH + (2S)-2-methyl-3-oxopropanoate  (cytosol)
   Genes: NP_416843.1 or NP_418288.1

Subsystem: methyl tert-butyl ether degradation